One subsystem of Model Exported from COBRA Toolbox (hongzhonglu/yeast_GEM_multi_omics_analysis), a genome-scale metabolic model of Saccharomyces cerevisiae S288C: 19 reactions and 19 genes.

reaction | equation | compartment | EC | gene rule | PMID
5'-nucleotidase (CMP) | CMP + H2O -> cytidine + phosphate | cytoplasm | - | PHM8 or SDT1 | -
5'-nucleotidase (UMP) | H2O + UMP -> phosphate + uridine | cytoplasm | - | PHM8 or SDT1 | -
NAD diphosphatase | H2O + NAD -> AMP + 2 H+ + NMN | cytoplasm | - | NPY1 | -
NAD kinase | ATP + NAD -> ADP + H+ + NADP(+) | cytoplasm | - | YEF1 or UTR1 | -
NAD kinase | ATP + NAD -> ADP + H+ + NADP(+) | cytoplasm | - | YEF1 or UTR1 or POS5 | -
NAD nucleosidase nuclear | H2O + NAD -> ADP-ribose + H+ + nicotinamide | cytoplasm | - | SIR2 or HST4 or HST1 or HST3 or HST2 | -
NADH kinase | ATP + NADH -> ADP + H+ + NADPH | cytoplasm | - | YEF1 or UTR1 | -
NADH kinase mitochondrial | ATP + NADH -> ADP + H+ + NADPH | cytoplasm | - | YEF1 or UTR1 or POS5 | -
NAPRtase | ATP + H+ + nicotinate + PRPP -> ADP + diphosphate + nicotinic acid D-ribonucleotide + phosphate | cytoplasm | - | NPT1 | -
nicotinamidase | H2O + nicotinamide -> ammonium + nicotinate | cytoplasm | - | PNC1 | -
NAPRtase | ATP + H+ + nicotinate + PRPP -> ADP + diphosphate + nicotinic acid D-ribonucleotide + phosphate | cytoplasm | - | NPT1 | -
nicotinate-nucleotide adenylyltransferase | ATP + H+ + nicotinic acid D-ribonucleotide -> deamido-NAD(+) + diphosphate | cytoplasm | - | NMA2 or NMA1 | -
NAD synthase | ATP + deamido-NAD(+) + H2O + L-glutamine -> AMP + diphosphate + H+ + L-glutamate + NAD | cytoplasm | - | QNS1 | -
nicotinamide N-methyltransferase | nicotinamide + S-adenosyl-L-methionine -> 1-methylnicotinamide + S-adenosyl-L-homocysteine | cytoplasm | - | NNT1 | -
nicotinamide-nucleotide adenylyltransferase | ATP + H+ + NMN -> diphosphate + NAD | cytoplasm | - | POF1 or NMA1 | -
nicotinamide-nucleotide adenylyltransferase | ATP + H+ + NMN -> diphosphate + NAD | cytoplasm | - | NMA2 or NMA1 | -
nicotinate-nucleotide diphosphorylase (carboxylating) | 2 H+ + PRPP + quinolinate -> CO2 + diphosphate + nicotinic acid D-ribonucleotide | cytoplasm | - | BNA6 | -
nicotinate-nucleotide diphosphorylase (carboxylating) | 2 H+ + PRPP + quinolinate -> CO2 + diphosphate + nicotinic acid D-ribonucleotide | cytoplasm | - | BNA6 | -
deamino-NAD diphosphatase | H2O + deamido-NAD(+) -> AMP + 2 H+ + nicotinic acid D-ribonucleotide | cytoplasm | - | NPY1 | -

Subsystem: Nicotinate and nicotinamide metabolism